One subsystem of L_lactis_310 (DriesClose/Validation-PaRMMoSaHN), a genome-scale metabolic model of an organism or community that the file does not name: 10 reactions and 5 genes.

reaction | equation | compartment | EC | gene rule | PMID
alpha-D-Glucose 1-phosphate 1,6-phosphomutase | Glucose-1-phosphate ⇌ D-glucose-6-phosphate | cytosol | 5.4.2.2, 2.7.5.1 | - | -
D-Ribose 1,5-phosphomutase | Ribose 1-phosphate ⇌ ribose-5-phosphate | cytosol | 5.4.2.7, 2.7.5.6 | MAHDIM_05740 | -
Maltose alpha-D-glucosylmutase | Maltose ⇌ TRHL | cytosol | 5.4.99.16 | MAHDIM_08105 or MAHDIM_09455 or MAHDIM_09465 | -
Maltose alpha-D-glucosylmutase | alpha-Maltose ⇌ TRHL | cytosol | 5.4.99.16 | MAHDIM_08105 or MAHDIM_09455 or MAHDIM_09465 | -
Maltose alpha-D-glucosylmutase | beta-Maltose ⇌ TRHL | cytosol | 5.4.99.16 | MAHDIM_08105 or MAHDIM_09455 or MAHDIM_09465 | -
alpha-D-Hexose 1-phosphate 1,6-phosphomutase | alpha-D-Hexose 1-phosphate ⇌ alpha-D-Hexose 6-phosphate | cytosol | 5.4.2.2, 2.7.5.1 | - | -
1,4-alpha-glucan branching enzyme (glycogen -> bglycogen) | branching glycogen → Glycogen | cytosol | 2.4.1.18 | MAHDIM_01040 | -
1,4-alpha-glucan branching enzyme | Amylose ⇌ Glycogen | cytosol | 2.4.1.18 | MAHDIM_01040 | -
alpha-D-glucose 1,6-phosphomutase | Glucose-1-phosphate ⇌ beta-D-Glucose 6-phosphate | cytosol | 5.4.2.2, 2.7.5.1 | - | -
D-Ribose 1,5-phosphomutase | Ribose 1-phosphate ⇌ alpha-D-Ribose 5-phosphate | cytosol | 5.4.2.7, 2.7.5.6 | MAHDIM_05740 | -

Subsystem: glycogen biosynthesis III (from alpha-maltose 1-phosphate)